Exopolysaccharide biosynthesis - Listeria monocytogenes SLCC2378 (serotype 4e)
KEGG pathway lmoo00543
Organism: Listeria monocytogenes SLCC2378 (serotype 4e) (Prokaryotes > Bacteria > Bacilli > Listeria)
Derived from the reference map by orthology, which does not show that the pathway is active here.
Class: Metabolism > Glycan biosynthesis and metabolism

[Genes]
LMOSLCC2378_0976: undacaprenyl-phosphate N-acetylglucosaminyltransferase [K02851; EC 2.7.8.33, 2.7.8.35]
LMOSLCC2378_2523: glycosyl transferase, group 4 family protein [K02851; EC 2.7.8.33, 2.7.8.35]
cysE (LMOSLCC2378_0251): serine O-acetyltransferase [K00640; EC 2.3.1.30]
